Benzoate degradation in Mycoplasma wenyonii str. Massachusetts
Subsystem of KBase model GCF_000277795.1, a genome-scale metabolic model of Mycoplasma wenyonii str. Massachusetts. It holds 4 reactions.
The model file names no subsystems; reactions are grouped by the subsystem or pathway that their identifiers have in BiGG, VMH, KEGG or MetaCyc, so a group may be only a fragment of its pathway.

1. Protocatechuate:oxygen 4,5-oxidoreductase (decyclizing) (rxn01193_c0), EC 1.13.11.8
   H+ + 4-Carboxy-2-hydroxymuconate semialdehyde => O2 + Protocatechuate  (cytosol)

2. 4-hydroxybenzoate,NADPH:oxygen oxidoreductase (3-hydroxylating) (rxn00962_c0), EC 1.14.13.2, 1.14.13.33
   H2O + NADP + Protocatechuate => NADPH + O2 + H+ + 4-Hydroxybenzoate  (cytosol)

3. 3,4-dihydroxybenzoate carboxy-lyase (catechol-forming) (rxn00593_c0), EC 4.1.1.63
   H+ + Protocatechuate => CO2 + Catechol  (cytosol)

4. 4-hydroxy-4-methyl-2-oxoglutarate pyruvate-lyase (pyruvate-forming) (rxn00004_c0), EC 4.1.3.17
   2 Pyruvate => Parapyruvate  (cytosol)